One subsystem of EMBL GEMs Roseburia hominis A2 183, a genome-scale metabolic model of Roseburia hominis A2 183: 3 reactions.
The model file names no subsystems; reactions are grouped by the subsystem or pathway that their identifiers have in BiGG, VMH, KEGG or MetaCyc, so a group may be only a fragment of its pathway.

1. FAO10
   ATP + 9 Coenzyme A + 7 Flavin adenine dinucleotide oxidized + 8 H2O + 8 Nicotinamide adenine dinucleotide + Octadecenoate (n-C18:1) → 9 Acetyl-CoA + AMP + 7 Flavin adenine dinucleotide reduced + 8 H+ + 8 Nicotinamide adenine dinucleotide - reduced + Diphosphate  (cytosol)

2. PLIPA1E180, EC 3.1.1.32
   H2O + Phosphatidylethanolamine (dioctadecanoyl, n-C18:0) → 2-Acyl-sn-glycero-3-phosphoethanolamine (n-C18:0) + H+ + Octadecanoate (n-C18:0)  (cytosol)

3. Fatty acid oxidation (octadecanoate)
   ATP + 9 Coenzyme A + 8 Flavin adenine dinucleotide oxidized + 8 H2O + 8 Nicotinamide adenine dinucleotide + Octadecanoate (n-C18:0) → 9 Acetyl-CoA + AMP + 8 Flavin adenine dinucleotide reduced + 8 H+ + 8 Nicotinamide adenine dinucleotide - reduced + Diphosphate  (cytosol)

Subsystem: Fatty Acid Metabolism